Purine catabolism in Salmonella enterica subsp enterica serovar Typhimurium str 14028S
Subsystem of AGORA2 Salmonella enterica subsp enterica serovar Typhimurium str 14028S, a genome-scale metabolic model of Salmonella enterica subsp enterica serovar Typhimurium str 14028S, version 2.01. It holds 17 reactions and 23 genes.

reaction | equation | compartment | EC | gene rule | PMID
5aizc decarboxylase | 5-amino-1-(5-phospho-D-ribosyl)imidazole-4-carboxylate + H+ => 5-amino-1-(5-phospho-D-ribosyl)imidazole + CO2 | cytosol | 4.1.1.21 | (STM14_RS03280 and STM14_RS03275) or STM14_RS03275 or STM14_RS03280 | -
5-Hydroxyisourate amidohydrolase | 5-Hydroxyisourate + H2O <=> 5-Hydroxy-2-oxo-4-ureido-2,5-dihydro-1H-imidazole-5-carboxylate + H+ | cytosol | - | WP_000126580.1 or STM14_RS06315 or WP_000459930.1 | -
Adenosine Deaminase | Adenosine + H2O + H+ => Inosine + Ammonium | cytosol | 3.5.4.4 | STM14_RS08175 or WP_000565569.1 | -
Purine-Nucleoside Phosphorylase (Inosine) | Inosine + phosphate <=> Hypoxanthine + alpha-D-Ribose 1-phosphate | cytosol | 2.4.2.1, 2.4.2.15 | STM14_RS23940 or STM14_RS13340 or (WP_000224870.1 or WP_001119761.1) | -
Purine-Nucleoside Phosphorylase (Deoxyinosine) | Deoxyinosine + phosphate <=> 2-Deoxy-D-ribose 1-phosphate + Hypoxanthine | cytosol | 2.4.2.1, 2.4.2.4 | STM14_RS23940 or STM14_RS13340 or (WP_001119761.1 or WP_000224870.1) | -
Purine-Nucleoside Phosphorylase (Deoxyadenosine) | 2-deoxyadenosine + phosphate <=> 2-Deoxy-D-ribose 1-phosphate + Adenine | cytosol | 2.4.2.1 | STM14_RS23940 or STM14_RS13340 or (WP_000224870.1 or WP_001119761.1) | -
Purine-Nucleoside Phosphorylase (Deoxyguanosine) | Deoxyguanosine + phosphate <=> 2-Deoxy-D-ribose 1-phosphate + Guanine | cytosol | 2.4.2.1, 2.4.2.4 | STM14_RS23940 or STM14_RS13340 or (WP_000224870.1 or WP_001119761.1) | -
Guanine Deaminase | Guanine + H2O + H+ => Ammonium + Xanthine | cytosol | 3.5.4.3 | WP_000565569.1 or STM14_RS08175 | -
xanthine phosphoribosyltransferase | 5-Phospho-alpha-D-ribose 1-diphosphate + Xanthine => Diphosphate + Xanthosine 5-phosphate | cytosol | 2.4.2.22, 2.4.2.8 | STM14_RS01435 or STM14_RS02195 or WP_001292018.1 | -
Purine-Nucleoside Phosphorylase (Guanosine) | Guanosine + phosphate <=> Guanine + alpha-D-Ribose 1-phosphate | cytosol | 2.4.2.1, 2.4.2.15 | STM14_RS23940 or STM14_RS13340 or (WP_001119761.1 or WP_000224870.1) | -
Purine nucleoside:orthophosphate ribosyltransferase | Nebularine + phosphate <=> Purine + alpha-D-Ribose 1-phosphate | cytosol | - | WP_001119761.1 or WP_000224870.1 | -
adenosine hydrolase | Adenosine + H2O => Adenine + D-ribose | cytosol | 3.2.2.8 | STM14_RS00825 | -
allantoinase | Allantoin + H2O => allantoate + H+ | cytosol | 3.5.2.5 | STM14_RS03225 | -
Allantoate amidinohydrolase | allantoate + H2O <=> (-)-Ureidoglycolate + Urea | cytosol | 3.5.3.4 | WP_000195682.1 | -
ureidoglycolate dehydrogenase | NAD+ + (-)-Ureidoglycolate => H+ + NADH + Oxalureate | cytosol | 1.1.1.154 | (STM14_RS03250 or WP_000104231.1 or WP_000703934.1) or (STM14_RS03250 or WP_000104231.1 or WP_000703934.1) | -
(S)-urdglyc[c]:nad[c]P+ oxidoreductase | NADP+ + (-)-Ureidoglycolate <=> H+ + NADPH + Oxalureate | cytosol | 1.1.1.154 | (WP_000703934.1 or WP_000104231.1 or STM14_RS03250) or (WP_000703934.1 or WP_000104231.1 or STM14_RS03250) | -
5-Nucleotidase (IMP) | H2O + IMP => Inosine + phosphate | cytosol | 3.1.3.5, 3.1.3.99 | STM14_RS21590 or STM14_RS00735 or STM14_RS03085 | -

Genes: STM14_RS03280, STM14_RS03275, WP_000126580.1, STM14_RS06315, WP_000459930.1, STM14_RS08175, WP_000565569.1, STM14_RS00825, WP_000195682.1, STM14_RS03225, STM14_RS21590, STM14_RS00735, STM14_RS03085, WP_001119761.1, WP_000224870.1, STM14_RS23940, STM14_RS13340, STM14_RS03250, WP_000104231.1, WP_000703934.1, STM14_RS01435, STM14_RS02195, WP_001292018.1